Model Exported from COBRA Toolbox (emilpaulitz/PCM): Glyoxylate and dicarboxylate metabolism
Organism: an organism or community that the file does not name
12 reactions and 5 genes.

1. hydrogen-peroxide:hydrogen-peroxide oxidoreductase (R00009), EC 1.11.1.21, 1.11.1.6
   2 Hydrogen peroxide + 0.446751 prot_standard → 2 H2O, water + O2, oxygen  (chloroplast)
   Rhea 20309, 20310; KEGG R00009; MetaNetX MNXR96455
   Note: Imported from aragem model, gpr from Uniprot

2. acetyl-CoA:oxaloacetate C-acetyltransferase (thioester-hydrolysing) (R00351), EC 2.3.3.1, 2.3.3.3, 2.3.3.5, 2.3.3.16
   H2O, water + [FA0705] CoA 2:0 [Acetyl coenzyme A] + Oxaloacetate + 0.446751 prot_standard → H+, proton + Citrate + CoA  (chloroplast)
   Rhea 16845, 16846; KEGG R00351; MetaNetX MNXR190844

3. L-glutamate:ferredoxin oxidoreductase (transaminating) (R00021_EXP_1), EC 1.4.7.1
   alpha-Ketoglutarate, 2-Oxoglutarate + Glutamine + 2 H+, proton + 2 Reduced ferredoxin + 0.30047 prot_G00620 → 2 Glutamate + 2 Oxidized ferredoxin  (chloroplast)
   Genes: ATTaz_0_2G40130
   KEGG R00021; MetaNetX MNXR100245

4. L-glutamate:ferredoxin oxidoreductase (transaminating) (R00021_EXP_2), EC 1.4.7.1
   alpha-Ketoglutarate, 2-Oxoglutarate + Glutamine + 2 H+, proton + 2 Reduced ferredoxin + 0.298901 prot_G01238 → 2 Glutamate + 2 Oxidized ferredoxin  (chloroplast)
   Genes: ATTaz_0_5G13060
   KEGG R00021; MetaNetX MNXR100245

5. L-glutamate:ferredoxin oxidoreductase (transaminating) (R00021_EXP_3), EC 1.4.7.1
   alpha-Ketoglutarate, 2-Oxoglutarate + Glutamine + 2 H+, proton + 2 Reduced ferredoxin + 0.409521 prot_G01307 → 2 Glutamate + 2 Oxidized ferredoxin  (chloroplast)
   Genes: ATTaz_0_5G52130
   KEGG R00021; MetaNetX MNXR100245

6. citrate hydro-lyase (cis-aconitate-forming) (R01325), EC 4.2.1.3
   Citrate + 4.71981 prot_G00457 → H2O, water + cis-Aconitate  (chloroplast)
   Genes: ATTaz_0_2G13570
   Rhea 10228, 10229; KEGG R01325; MetaNetX MNXR154367

7. 10-formyltetrahydrofolate amidohydrolase (R00944), EC 3.5.1.10
   H2O, water + 10-Formyltetrahydrofolate + 0.446751 prot_standard → Formate + H+, proton + 5,6,7,8-Tetrahydrofolate  (chloroplast)
   Rhea 19833, 19834; KEGG R00944; MetaNetX MNXR191095
   Note: Evidence and GPR from Uniprot or BRENDA

8. citrate hydro-lyase (cis-aconitate-forming) (reversible) (R01325_REV), EC 4.2.1.3
   H2O, water + cis-Aconitate + 4.81058 prot_G00457 → Citrate  (chloroplast)
   Genes: ATTaz_0_2G13570
   Rhea 10228, 10229; KEGG R01325; MetaNetX MNXR154367

9. isocitrate hydro-lyase (cis-aconitate-forming) (reversible) (R01900_REV), EC 4.2.1.3
   H2O, water + cis-Aconitate + 4.81058 prot_G00457 → Isocitrate  (chloroplast)
   Genes: ATTaz_0_2G13570
   KEGG R01900; MetaNetX MNXR191427

10. isocitrate hydro-lyase (cis-aconitate-forming) (R01900), EC 4.2.1.3
   Isocitrate + 22.7409 prot_G00457 → H2O, water + cis-Aconitate  (chloroplast)
   Genes: ATTaz_0_2G13570
   KEGG R01900; MetaNetX MNXR191427

11. D-glycerate:NAD+ 2-oxidoreductase (R01388), EC 1.1.1.26, 1.1.1.29, 1.1.1.81
   NADH + Hydroxypyruvate + 0.446751 prot_standard → Glycerate + NAD+  (chloroplast)
   Rhea 17905, 17906; KEGG R01388; MetaNetX MNXR100325
   Note: Imported from aragem model, gpr from Uniprot

12. D-glycerate:NADP+ 2-oxidoreductase (R01392), EC 1.1.1.79, 1.1.1.81
   NADPH + Hydroxypyruvate + 0.161457 prot_F4I907 → NADP+ + Glycerate  (chloroplast)
   Genes: At1g17650
   Rhea 18657, 18658; KEGG R01392; MetaNetX MNXR100336
   Note: Imported from aragem model, gpr from Uniprot

Genes: ATTaz_0_2G40130, ATTaz_0_5G13060, ATTaz_0_5G52130, ATTaz_0_2G13570, At1g17650